Vitamin B2 metabolism in Clostridium clostridioforme 90A4
Subsystem of AGORA2 Clostridium clostridioforme 90A4, a genome-scale metabolic model of Clostridium clostridioforme 90A4, version 2.01. It holds 13 reactions and 22 genes.

1. 3,4-Dihydroxy-2-butanone-4-phosphate synthase (DB4PS), EC 4.1.99.12
   D-ribulose 5-phosphate(2-) → 3,4-dihydroxy-2-butanone 4-phosphate + Formate + H+  (cytosol)
   Genes: 999405.4.1504_6.peg

2. riboflavin synthase (RBFSa), EC 2.5.1.9
   4-(1-D-Ribitylamino)-5-aminouracil + 3,4-dihydroxy-2-butanone 4-phosphate → 6,7-Dimethyl-8-(1-D-ribityl)lumazine + 2 H2O + phosphate  (cytosol)
   Genes: 999405.4.1503_8.peg

3. riboflavin synthase (RBFSb), EC 2.5.1.9
   2 6,7-Dimethyl-8-(1-D-ribityl)lumazine → 4-(1-D-Ribitylamino)-5-aminouracil + Riboflavin  (cytosol)
   Genes: 999405.4.1505_10.peg

4. Riboflavin Kinase (RBFK), EC 2.7.1.26
   ATP + Riboflavin → ADP + FMN + H+  (cytosol)
   Genes: 999405.4.4751_17_19.peg

5. FMN Adenylyltransferase (FMNAT), EC 2.7.7.2
   ATP + FMN + H+ → FAD + Diphosphate  (cytosol)
   Genes: 999405.4.4751_17_19.peg

6. FMN reductase (FMNRx), EC 1.5.1.29
   FMN + H+ + NADH → Reduced FMN + NAD+  (cytosol)
   Genes: WP_002583862.1 or WP_002585630.1

7. diaminohydroxyphosphoribosylaminopryrimidine deaminase (25drapp) (DHPPDA2), EC 3.5.4.26
   2,5-Diamino-6-(ribosylamino)-4-(3H)-pyrimidinone 5-phosphate + H2O + H+ → 5-Amino-6-(5-phosphoribosylamino)uracil + Ammonium  (cytosol)
   Genes: 999405.4.1506_2_5.peg

8. 5-amino-6-(5-phosphoribosylamino)uracil reductase (APRAUR), EC 1.1.1.193
   5-Amino-6-(5-phosphoribosylamino)uracil + H+ + NADPH → 5-Amino-6-(5-phosphoribitylamino)uracil + NADP+  (cytosol)
   Genes: 999405.4.1506_2_5.peg

9. Ferroxidase (FERO), EC 1.16.3.1
   4 Fe2+ + 4 H+ + O2 → 4 Fe3+ + 2 H2O  (cytosol)
   Genes: HMPREF1081_RS25750

10. GTP cyclohydrolase II (GTPCII), EC 3.5.4.25
   GTP + 3 H2O → 2,5-Diamino-6-hydroxy-4-(5-phosphoribosylamino)-pyrimidine + Formate + 2 H+ + Diphosphate  (cytosol)
   Genes: 999405.4.1504_6.peg

11. diaminohydroxyphosphoribosylaminopyrimidine deaminase (DHPPDA), EC 3.5.4.26
   2,5-Diamino-6-hydroxy-4-(5-phosphoribosylamino)-pyrimidine + H2O + H+ → 5-Amino-6-(5-phosphoribosylamino)uracil + Ammonium  (cytosol)
   Genes: (HMPREF1081_RS20530 and HMPREF1081_RS20530) or (HMPREF1081_RS08260 or HMPREF1081_RS12335 or HMPREF1081_RS02805 or HMPREF1081_RS03765)

12. GTP diphosphokinase (GTPDPK), EC 2.7.6.5
   ATP + GTP → AMP + Guanosine 3-diphosphate 5-triphosphate + H+  (cytosol)
   Genes: HMPREF1081_RS22590 or HMPREF1081_RS22970 or (HMPREF1081_RS11390 or HMPREF1081_RS03830 or HMPREF1081_RS24730 or HMPREF1081_RS22800 or WP_002586773.1 or HMPREF1081_RS28665)

13. 5-Nucleotidase (dTMP) (NTD5_a), EC 3.1.3.35, 3.1.3.5, 3.1.3.89
   H2O + NMN → phosphate + N-Ribosylnicotinamide  (cytosol)
   Genes: HMPREF1081_RS08805